Citrobacter_freundii_UCI_32_SEED_model (linsalrob/Genotype-Phenotype-Modeling): One carbon pool by folate
Organism: Citrobacter freundii UCI 32
7 reactions and 5 genes.
The model file names no subsystems; reactions are grouped by the subsystem or pathway that their identifiers have in BiGG, VMH, KEGG or MetaCyc, so a group may be only a fragment of its pathway.

1. 5-methyltetrahydrofolate:NADP+ oxidoreductase (rxn00910_c0), EC 1.7.99.5
   NADP + 5-Methyltetrahydrofolate <=> H+ + 5-10-Methylenetetrahydrofolate + NADPH  (cytosol_0)
   Genes: kb|g.212103.CDS.4405

2. 5-methyltetrahydrofolate:NAD+ oxidoreductase (rxn04954_c0), EC 1.5.1.20
   5-Methyltetrahydrofolate + NAD <=> H+ + NADH + 5-10-Methylenetetrahydrofolate  (cytosol_0)
   Genes: kb|g.212103.CDS.4405

3. 5,10-methylenetetrahydrofolate:NADP+ oxidoreductase (rxn00907_c0), EC 1.5.1.5
   NADP + 5-10-Methylenetetrahydrofolate <=> 5-10-Methenyltetrahydrofolate + NADPH  (cytosol_0)
   Genes: kb|g.212103.CDS.1228 and kb|g.212103.CDS.1228

4. 5,10-Methenyltetrahydrofolate 5-hydrolase(decyclizing) (rxn01211_c0), EC 3.5.4.9
   H2O + 5-10-Methenyltetrahydrofolate <=> 10-Formyltetrahydrofolate + H+  (cytosol_0)
   Genes: kb|g.212103.CDS.1228 and kb|g.212103.CDS.1228

5. 5-Formyltetrahydrofolate cyclo-ligase (ADP-forming) (rxn01653_c0), EC 6.3.3.2
   ATP + 5-Formyltetrahydrofolate => 5-10-Methenyltetrahydrofolate + Phosphate + ADP  (cytosol_0)
   Genes: kb|g.212103.CDS.2918

6. 5,6,7,8-Tetrahydrofolate:NADP+ oxidoreductase (rxn00686_c0), EC 1.5.1.3
   NADP + Tetrahydrofolate <=> H+ + Dihydrofolate + NADPH  (cytosol_0)
   Genes: kb|g.212103.CDS.809 or kb|g.212103.CDS.2467

7. Dihydrofolate:NADP+ oxidoreductase (rxn01602_c0), EC 1.5.1.3
   NADP + Dihydrofolate <=> H+ + Folate + NADPH  (cytosol_0)
   Genes: kb|g.212103.CDS.809 or kb|g.212103.CDS.2467